One subsystem of Path2Models BMID000000141382, a genome-scale metabolic model of Corynebacterium urealyticum (strain ATCC 43042 / DSM 7109): 11 reactions and 13 genes.
The model assigns no subsystems; reactions are grouped by the KEGG pathway of their KEGG reaction, so a group may be only a fragment of its pathway. Arrows are two-way because the pipeline did not curate directions.

- 2-iminoacetate ⇌ glycine in the intracellular. glycine oxidase (EC 1.4.3.19), encoded by cur_1106.
- L-cysteine zwitterion + [Enzyme]-cysteine ⇌ L-alanine zwitterion + [Enzyme]-S-sulfanylcysteine in the intracellular. L-cysteine:[ThiI] sulfurtransferase (EC 2.8.1.7), encoded by cur_0076 or cur_0727 or cur_1010.
- 2-Methyl-4-amino-5-hydroxymethylpyrimidine diphosphate + ADP ⇌ ATP + 4-amino-2-methyl-5-phosphonatomethylpyrimidine(2-) in the intracellular. ATP:4-amino-2-methyl-5-phosphomethylpyrimidine phosphotransferase (EC 2.7.4.7), encoded by cur_0377 or MetaCyc_GJ8Y_387_MONOMER.
- H(+) + ADP + 4-amino-2-methyl-5-phosphonatomethylpyrimidine(2-) ⇌ ATP + 4-amino-5-hydroxymethyl-2-methylpyrimidine in the intracellular. ATP:4-amino-5-hydroxymethyl-2-methylpyrimidine 5-phosphotransferase (EC 2.7.1.49), encoded by cur_0377 or MetaCyc_GJ8Y_387_MONOMER.
- 4-amino-5-hydroxymethyl-2-methylpyrimidine ⇌ 5-amino-1-(5-phosphonato-D-ribosyl)imidazol-3-ium in the intracellular. R03472, encoded by cur_1103.
- H(+) + 2-Methyl-4-amino-5-hydroxymethylpyrimidine diphosphate + 4-methyl-5-(2-phosphonatooxyethyl)thiazole(2-) ⇌ diphosphate(3-) + thiamine(1+) monophosphate(2-) in the intracellular. 2-methyl-4-amino-5-hydroxymethylpyrimidine-diphosphate:4-methyl-5-(2-phosphoethyl)-thiazole 2-methyl-4-aminopyridine-5-methenyltransferase (EC 2.5.1.3), encoded by cur_1104 or MetaCyc_GJ8Y_1132_MONOMER.
- ATP + thiamine(1+) monophosphate(2-) ⇌ ADP + Thiamine diphosphate in the intracellular. ATP:thiamin-phosphate phosphotransferase (EC 2.7.4.16), encoded by cur_0780 or MetaCyc_GJ8Y_796_MONOMER.
- H2O + Thiamine diphosphate ⇌ H(+) + thiamine(1+) monophosphate(2-) + phosphate in the intracellular. Thiamin diphosphate phosphohydrolase (EC 3.6.1.15), encoded by cur_0780.
- H(+) + pyruvate + D-glyceraldehyde 3-phosphate ⇌ CO(2) + 1-deoxy-D-xylulose 5-phosphate(2-) in the intracellular. 1-Deoxy-D-xylulose-5-phosphate pyruvate-lyase (carboxylating) (EC 2.2.1.7), encoded by cur_0909 or MetaCyc_GJ8Y_925_MONOMER.
- 2-(2-carboxy-4-methylthiazol-5-yl)ethyl phosphate ⇌ (R,Z)- 2-(2-carboxy-4-methylthiazol-5(2H)-ylidene)ethyl phosphate in the intracellular. 2-(2-carboxy-4-methylthiazol-5-yl)ethyl phosphate isomerase (EC 5.3.99.10), no gene assigned.
- H(+) + ADP + 4-methyl-5-(2-phosphonatooxyethyl)thiazole(2-) ⇌ ATP + 5-(2-hydroxyethyl)-4-methylthiazole in the intracellular. ATP:4-methyl-5-(2-hydroxyethyl)-thiazole 2-phosphotransferase (EC 2.7.1.50), encoded by MetaCyc_GJ8Y_1132_MONOMER.

Subsystem: Thiamine metabolism